Pathway: Nucleotide metabolism - Pasteurellaceae bacterium NI1060
KEGG pathway pban01232
Organism: Pasteurellaceae bacterium NI1060 (Prokaryotes > Bacteria > other Gammaproteobacteria > unclassified Pasteurellaceae)
Derived from the reference map by orthology, which does not show that the pathway is active here.
Only part of this genome's gene assignments is listed here.
Class: Pathway map

Deoxyribonucleotide biosynthesis, ADP/GDP/CDP/UDP => dATP/dGTP/dCTP/dUTP (module M00053, complete in this genome):
1) ADP => dADP. dADP + Thioredoxin disulfide + H2O <=> Thioredoxin + ADP (R02017, EC 1.17.4.1). Catalysed by ribonucleoside-diphosphate reductase alpha chain: AC062_2022; ribonucleoside-diphosphate reductase beta chain: AC062_2021.
2) dADP <=> dATP. ATP + dADP <=> ADP + dATP (R01137, EC 2.7.4.6). Catalysed by nucleoside-diphosphate kinase: AC062_1748.
3) New starting compound: GDP => dGDP. dGDP + Thioredoxin disulfide + H2O <=> GDP + Thioredoxin (R02019, EC 1.17.4.1). Catalysed by ribonucleoside-diphosphate reductase alpha chain: AC062_2022; ribonucleoside-diphosphate reductase beta chain: AC062_2021.
4) dGDP <=> dGTP. ATP + dGDP <=> ADP + dGTP (R01857, EC 2.7.4.6). Catalysed by nucleoside-diphosphate kinase: AC062_1748.
5) New starting compound: CDP => dCDP. dCDP + Thioredoxin disulfide + H2O <=> Thioredoxin + CDP (R02024, EC 1.17.4.1). Catalysed by ribonucleoside-diphosphate reductase alpha chain: AC062_2022; ribonucleoside-diphosphate reductase beta chain: AC062_2021.
6) dCDP <=> dCTP. ATP + dCDP <=> ADP + dCTP (R02326, EC 2.7.4.6). Catalysed by nucleoside-diphosphate kinase: AC062_1748.
7) New starting compound: UDP <=> dUDP. dUDP + Thioredoxin disulfide + H2O <=> Thioredoxin + UDP (R02018, EC 1.17.4.1). Catalysed by ribonucleoside-diphosphate reductase alpha chain: AC062_2022; ribonucleoside-diphosphate reductase beta chain: AC062_2021.
8) dUDP <=> dUTP. ATP + dUDP <=> ADP + dUTP (R02331, EC 2.7.4.6). Catalysed by nucleoside-diphosphate kinase: AC062_1748.

Pyrimidine deoxyribonucleotide biosynthesis, UDP => dTTP (module M00938, complete in this genome):
1) UDP <=> dUDP. Reaction R02018 (AC062_2022, AC062_2021), as in step 7 of module M00053.
2) dUDP <=> dUTP. Reaction R02331 (AC062_1748), as in step 8 of module M00053.
3) dUTP => dUMP. dUTP + H2O <=> dUMP + Diphosphate (R02100, EC 3.6.1.23). Catalysed by dUTP diphosphatase: AC062_0568.
4) dUMP => dTMP. dUMP + 5,10-Methylenetetrahydrofolate <=> Dihydrofolate + dTMP (R02101, EC 2.1.1.45). Catalysed by thymidylate synthase: AC062_0590.
5) dTMP => dTDP. ATP + dTMP <=> ADP + dTDP (R02094, EC 2.7.4.9). Catalysed by dTMP kinase: AC062_1046.
6) dTDP <=> dTTP. ATP + dTDP <=> ADP + dTTP (R02093, EC 2.7.4.6). Catalysed by nucleoside-diphosphate kinase: AC062_1748.

Guanine ribonucleotide biosynthesis, IMP => GDP,GTP (module M00050, complete in this genome):
1) IMP => Xanthosine 5'-phosphate. IMP + NAD+ + H2O <=> Xanthosine 5'-phosphate + NADH + H+ (R01130, EC 1.1.1.205). Catalysed by IMP dehydrogenase: AC062_0281.
2) Xanthosine 5'-phosphate => GMP. ATP + Xanthosine 5'-phosphate + Ammonia <=> AMP + Diphosphate + GMP (R01230, EC 6.3.5.2). Catalysed by GMP synthase (glutamine-hydrolysing): AC062_0284. Alternatively: ATP + Xanthosine 5'-phosphate + L-Glutamine + H2O <=> AMP + Diphosphate + GMP + L-Glutamate (R01231, EC 6.3.5.2). Catalysed by GMP synthase (glutamine-hydrolysing): AC062_0284.
3) GMP <=> GDP. ATP + GMP <=> ADP + GDP (R00332, EC 2.7.4.8). Catalysed by guanylate kinase: AC062_0505.
4) GDP <=> GTP. ATP + GDP <=> ADP + GTP (R00330, EC 2.7.4.6). Catalysed by nucleoside-diphosphate kinase: AC062_1748.

Pyrimidine ribonucleotide biosynthesis, UMP => UDP/UTP,CDP/CTP (module M00052, complete in this genome):
1) UMP <=> UDP. ATP + UMP <=> ADP + UDP (R00158, EC 2.7.4.22). Catalysed by uridylate kinase: AC062_0698.
2) UDP <=> UTP. ATP + UDP <=> ADP + UTP (R00156, EC 2.7.4.6). Catalysed by nucleoside-diphosphate kinase: AC062_1748.
3) UTP => CTP. ATP + UTP + Ammonia <=> ADP + Orthophosphate + CTP (R00571, EC 6.3.4.2). Catalysed by CTP synthase: AC062_0544. Alternatively: ATP + UTP + L-Glutamine + H2O <=> ADP + Orthophosphate + CTP + L-Glutamate (R00573, EC 6.3.4.2). Catalysed by CTP synthase: AC062_0544.
4) CTP <=> CDP. ATP + CDP <=> ADP + CTP (R00570, EC 2.7.4.6). Catalysed by nucleoside-diphosphate kinase: AC062_1748.

Adenine ribonucleotide biosynthesis, IMP => ADP,ATP (module M00049, complete in this genome):
1) IMP => N6-(1,2-Dicarboxyethyl)-AMP. GTP + IMP + L-Aspartate <=> GDP + Orthophosphate + N6-(1,2-Dicarboxyethyl)-AMP (R01135, EC 6.3.4.4). Catalysed by adenylosuccinate synthase: AC062_0114.
2) N6-(1,2-Dicarboxyethyl)-AMP => AMP. N6-(1,2-Dicarboxyethyl)-AMP <=> Fumarate + AMP (R01083, EC 4.3.2.2). Catalysed by adenylosuccinate lyase: AC062_1303.
3) AMP <=> ADP. ATP + AMP <=> 2 ADP (R00127, EC 2.7.4.3). Catalysed by adenylate kinase: AC062_1674.
4) ADP <=> ATP. ATP + NDP <=> ADP + Nucleoside triphosphate (R00331, EC 2.7.4.6). Catalysed by nucleoside-diphosphate kinase: AC062_1748.

Adenine ribonucleotide degradation, AMP => Urate (module M00958, partly present):
1) AMP => IMP. Reaction R00181.
2) IMP => Inosine. IMP + H2O <=> Inosine + Orthophosphate (R01126, EC 3.1.3.5). Catalysed by 5'/3'-nucleotidase: AC062_1117; 5'-nucleotidase / UDP-sugar diphosphatase: AC062_1871.
3) From the substrate of step 1: AMP => Adenosine. AMP + H2O <=> Adenosine + Orthophosphate (R00183, EC 3.1.3.5). Catalysed by 5'/3'-nucleotidase: AC062_1117; 5'-nucleotidase / UDP-sugar diphosphatase: AC062_1871.
4) Adenosine => Inosine. Adenosine + H2O <=> Inosine + Ammonia (R01560, EC 3.5.4.4). Catalysed by adenosine deaminase: AC062_2232; purine-nucleoside/S-methyl-5'-thioadenosine phosphorylase / adenosine deaminase: AC062_0671.
5) Inosine <=> Hypoxanthine. Inosine + Orthophosphate <=> Hypoxanthine + alpha-D-Ribose 1-phosphate (R01863, EC 2.4.2.1). Catalysed by purine-nucleoside phosphorylase: AC062_1131; purine-nucleoside/S-methyl-5'-thioadenosine phosphorylase / adenosine deaminase: AC062_0671.
6) Hypoxanthine => Xanthine. Reaction R01768 or R01769.
7) Xanthine => Urate. Reaction R02103 or R02107.

Guanine ribonucleotide degradation, GMP => Urate (module M00959, partly present):
1) GMP => Guanosine. GMP + H2O <=> Guanosine + Orthophosphate (R01227, EC 3.1.3.5). Catalysed by 5'/3'-nucleotidase: AC062_1117; 5'-nucleotidase / UDP-sugar diphosphatase: AC062_1871.
2) Guanosine <=> Guanine. Guanosine + Orthophosphate <=> Guanine + alpha-D-Ribose 1-phosphate (R02147, EC 2.4.2.1). Catalysed by purine-nucleoside phosphorylase: AC062_1131; purine-nucleoside/S-methyl-5'-thioadenosine phosphorylase / adenosine deaminase: AC062_0671.
3) Guanine => Xanthine. Reaction R01676.
4) Xanthine => Urate. Reaction R02103 or R02107.

Further reactions:
* Adenine <=> AMP. AMP + Diphosphate <=> Adenine + 5-Phospho-alpha-D-ribose 1-diphosphate (R00190, EC 2.4.2.7). Catalysed by adenine phosphoribosyltransferase: AC062_0196.
* Hypoxanthine => IMP. IMP + Diphosphate <=> Hypoxanthine + 5-Phospho-alpha-D-ribose 1-diphosphate (R01132, EC 2.4.2.8). Catalysed by hypoxanthine phosphoribosyltransferase: AC062_2005.
* dGTP => Deoxyguanosine. dGTP + H2O <=> Deoxyguanosine + Triphosphate (R01856, EC 3.1.5.1). Catalysed by dGTPase: AC062_2305.
* dGMP => Deoxyguanosine. dGMP + H2O <=> Deoxyguanosine + Orthophosphate (R01968, EC 3.1.3.5, 3.1.3.89). Catalysed by 5'/3'-nucleotidase: AC062_1117; 5'-deoxynucleotidase: AC062_0152; 5'-nucleotidase / UDP-sugar diphosphatase: AC062_1871.
* Deoxyguanosine <=> Guanine. Deoxyguanosine + Orthophosphate <=> Guanine + 2-Deoxy-D-ribose 1-phosphate (R01969, EC 2.4.2.1). Catalysed by purine-nucleoside phosphorylase: AC062_1131.
* Guanine => GMP. GMP + Diphosphate <=> Guanine + 5-Phospho-alpha-D-ribose 1-diphosphate (R01229, EC 2.4.2.22, 2.4.2.8). Catalysed by hypoxanthine phosphoribosyltransferase: AC062_2005; xanthine phosphoribosyltransferase: AC062_1094.
* dGMP <=> dGDP. ATP + dGMP <=> ADP + dGDP (R02090, EC 2.7.4.8). Catalysed by guanylate kinase: AC062_0505.
* Uracil => UMP. UMP + Diphosphate <=> Uracil + 5-Phospho-alpha-D-ribose 1-diphosphate (R00966, EC 2.4.2.9). Catalysed by uracil phosphoribosyltransferase: AC062_0518; pyrimidine operon attenuation protein / uracil phosphoribosyltransferase: AC062_1043.
* UMP => Uridine. UMP + H2O <=> Uridine + Orthophosphate (R00963, EC 3.1.3.5). Catalysed by 5'/3'-nucleotidase: AC062_1117; 5'-nucleotidase / UDP-sugar diphosphatase: AC062_1871.
* Uridine => UMP. ATP + Uridine <=> ADP + UMP (R00964, EC 2.7.1.48). Catalysed by uridine kinase: AC062_1828.
* Uridine => UMP. GTP + Uridine <=> GDP + UMP (R00968, EC 2.7.1.48). Catalysed by uridine kinase: AC062_1828.
* Uridine <=> Uracil. Uridine + Orthophosphate <=> Uracil + alpha-D-Ribose 1-phosphate (R01876, EC 2.4.2.3). Catalysed by uridine phosphorylase: AC062_0959.
* CMP => Cytidine. CMP + H2O <=> Cytidine + Orthophosphate (R00511, EC 3.1.3.5). Catalysed by 5'/3'-nucleotidase: AC062_1117; 5'-nucleotidase / UDP-sugar diphosphatase: AC062_1871.
* Cytidine => CMP. ATP + Cytidine <=> ADP + CMP (R00513, EC 2.7.1.48). Catalysed by uridine kinase: AC062_1828.
* CMP <=> CDP. ATP + CMP <=> ADP + CDP (R00512, EC 2.7.4.25). Catalysed by CMP/dCMP kinase: AC062_2072.
* Cytidine => CMP. GTP + Cytidine <=> GDP + CMP (R00517, EC 2.7.1.48). Catalysed by uridine kinase: AC062_1828.
* Cytidine => Uridine. Cytidine + H2O <=> Uridine + Ammonia (R01878, EC 3.5.4.5). Catalysed by cytidine deaminase: AC062_2138.
* dUMP => dUDP. ATP + dUMP <=> ADP + dUDP (R02098, EC 2.7.4.9). Catalysed by dTMP kinase: AC062_1046.
* dUMP => Deoxyuridine. dUMP + H2O <=> Deoxyuridine + Orthophosphate (R02102, EC 3.1.3.5, 3.1.3.89). Catalysed by 5'/3'-nucleotidase: AC062_1117; 5'-deoxynucleotidase: AC062_0152; 5'-nucleotidase / UDP-sugar diphosphatase: AC062_1871.
* Deoxyuridine => dUMP. ATP + Deoxyuridine <=> ADP + dUMP (R02099, EC 2.7.1.21). Catalysed by thymidine kinase: AC062_0712.
* dCMP => Deoxycytidine. dCMP + H2O <=> Deoxycytidine + Orthophosphate (R01664, EC 3.1.3.5, 3.1.3.89). Catalysed by 5'/3'-nucleotidase: AC062_1117; 5'-deoxynucleotidase: AC062_0152; 5'-nucleotidase / UDP-sugar diphosphatase: AC062_1871.
* dCMP <=> dCDP. ATP + dCMP <=> ADP + dCDP (R01665, EC 2.7.4.25). Catalysed by CMP/dCMP kinase: AC062_2072.
* Deoxycytidine => Deoxyuridine. Deoxycytidine + H2O <=> Deoxyuridine + Ammonia (R02485, EC 3.5.4.5). Catalysed by cytidine deaminase: AC062_2138.
* dCTP => dUTP. dCTP + H2O <=> dUTP + Ammonia (R02325, EC 3.5.4.13). Catalysed by dCTP deaminase: AC062_1827.
* dTMP => Thymidine. dTMP + H2O <=> Thymidine + Orthophosphate (R01569, EC 3.1.3.5, 3.1.3.89). Catalysed by 5'/3'-nucleotidase: AC062_1117; 5'-deoxynucleotidase: AC062_0152; 5'-nucleotidase / UDP-sugar diphosphatase: AC062_1871.
* Thymidine => dTMP. ATP + Thymidine <=> ADP + dTMP (R01567, EC 2.7.1.21). Catalysed by thymidine kinase: AC062_0712.
* dTTP => dTMP. dTTP + H2O <=> dTMP + Diphosphate (R11323, EC 3.6.1.9). Catalysed by nucleoside triphosphate diphosphatase: AC062_0945.
* Adenosine <=> Adenine. Adenosine + Orthophosphate <=> Adenine + alpha-D-Ribose 1-phosphate (R01561, EC 2.4.2.1). Catalysed by purine-nucleoside phosphorylase: AC062_1131; purine-nucleoside/S-methyl-5'-thioadenosine phosphorylase / adenosine deaminase: AC062_0671.
* Xanthine => Xanthosine 5'-phosphate. Xanthosine 5'-phosphate + Diphosphate <=> Xanthine + 5-Phospho-alpha-D-ribose 1-diphosphate (R02142, EC 2.4.2.22, 2.4.2.8). Catalysed by hypoxanthine phosphoribosyltransferase: AC062_2005; xanthine phosphoribosyltransferase: AC062_1094.
* Xanthosine 5'-phosphate => Xanthosine. Xanthosine 5'-phosphate + H2O <=> Xanthosine + Orthophosphate (R02719, EC 3.1.3.5). Catalysed by 5'/3'-nucleotidase: AC062_1117; 5'-nucleotidase / UDP-sugar diphosphatase: AC062_1871.
* Xanthosine <=> Xanthine. Xanthosine + Orthophosphate <=> Xanthine + alpha-D-Ribose 1-phosphate (R02297, EC 2.4.2.1). Catalysed by purine-nucleoside phosphorylase: AC062_1131.
* ATP => AMP. ATP + H2O <=> AMP + Diphosphate (R00087, EC 3.6.1.9). Catalysed by nucleoside triphosphate diphosphatase: AC062_0945.
* ATP => dATP. ATP + Formate <=> dATP + CO2 + H2O (R11634, EC 1.1.98.6). Catalysed by ribonucleoside-triphosphate reductase (formate): AC062_1833.
* GTP => GMP. GTP + H2O <=> GMP + Diphosphate (R00426, EC 3.6.1.9). Catalysed by nucleoside triphosphate diphosphatase: AC062_0945.
* GTP => dGTP. GTP + Formate <=> dGTP + CO2 + H2O (R11633, EC 1.1.98.6). Catalysed by ribonucleoside-triphosphate reductase (formate): AC062_1833.
* UTP => UMP. UTP + H2O <=> UMP + Diphosphate (R00662, EC 3.6.1.9). Catalysed by nucleoside triphosphate diphosphatase: AC062_0945.
* UTP => dUTP. UTP + Formate <=> dUTP + CO2 + H2O (R11635, EC 1.1.98.6). Catalysed by ribonucleoside-triphosphate reductase (formate): AC062_1833.
* CTP => CMP. CTP + H2O <=> CMP + Diphosphate (R00515, EC 3.6.1.9). Catalysed by nucleoside triphosphate diphosphatase: AC062_0945.
* CTP => dCTP. CTP + Formate <=> dCTP + CO2 + H2O (R11636, EC 1.1.98.6). Catalysed by ribonucleoside-triphosphate reductase (formate): AC062_1833.
* XTP => Xanthosine 5'-phosphate. XTP + H2O <=> Xanthosine 5'-phosphate + Diphosphate (R02720, EC 3.6.1.66). Catalysed by XTP/dITP diphosphohydrolase: AC062_1379.
* dIDP <=> dITP. ATP + dIDP <=> ADP + dITP (R03530, EC 2.7.4.6). Catalysed by nucleoside-diphosphate kinase: AC062_1748.
* dITP => 2'-Deoxyinosine 5'-phosphate. dITP + H2O <=> 2'-Deoxyinosine 5'-phosphate + Diphosphate (R03531, EC 3.6.1.66). Catalysed by XTP/dITP diphosphohydrolase: AC062_1379.
* 2'-Deoxyinosine 5'-phosphate => Deoxyinosine. 2'-Deoxyinosine 5'-phosphate + H2O <=> Deoxyinosine + Orthophosphate (R12958, EC 3.1.3.5, 3.1.3.89). Catalysed by 5'/3'-nucleotidase: AC062_1117; 5'-deoxynucleotidase: AC062_0152; 5'-nucleotidase / UDP-sugar diphosphatase: AC062_1871.
* Deoxyinosine <=> Hypoxanthine. Deoxyinosine + Orthophosphate <=> Hypoxanthine + 2-Deoxy-D-ribose 1-phosphate (R02748, EC 2.4.2.1). Catalysed by purine-nucleoside phosphorylase: AC062_1131.
* IDP <=> ITP. ATP + IDP <=> ADP + ITP (R00722, EC 2.7.4.6). Catalysed by nucleoside-diphosphate kinase: AC062_1748.
* dAMP <=> dADP. ATP + dAMP <=> ADP + dADP (R01547, EC 2.7.4.3). Catalysed by adenylate kinase: AC062_1674.
* dAMP => Deoxyadenosine. dAMP + H2O <=> Deoxyadenosine + Orthophosphate (R02088, EC 3.1.3.5, 3.1.3.89). Catalysed by 5'/3'-nucleotidase: AC062_1117; 5'-deoxynucleotidase: AC062_0152; 5'-nucleotidase / UDP-sugar diphosphatase: AC062_1871.
* Deoxyadenosine => Deoxyinosine. Deoxyadenosine + H2O <=> Deoxyinosine + Ammonia (R02556, EC 3.5.4.4). Catalysed by adenosine deaminase: AC062_2232.
* Deoxyadenosine <=> Adenine. Deoxyadenosine + Orthophosphate <=> Adenine + 2-Deoxy-D-ribose 1-phosphate (R02557, EC 2.4.2.1). Catalysed by purine-nucleoside phosphorylase: AC062_1131.

Modules complete in this genome:
* Adenine ribonucleotide biosynthesis, IMP => ADP,ATP (M00049)
* Guanine ribonucleotide biosynthesis, IMP => GDP,GTP (M00050)
* Pyrimidine ribonucleotide biosynthesis, UMP => UDP/UTP,CDP/CTP (M00052)
* Deoxyribonucleotide biosynthesis, ADP/GDP/CDP/UDP => dATP/dGTP/dCTP/dUTP (M00053)
* Pyrimidine deoxyribonucleotide biosynthesis, UDP => dTTP (M00938)
